Serinicoccus-marinus (paromita98/RECONSTRUCTION-OF-GENOME-SCALE-METABOLIC-MODEL): beta-alanine biosynthesis II
Organism: Serinicoccus marinus
16 reactions and 5 genes.

reaction | equation | compartment | EC | gene rule | PMID
rxn00674_c0: Propanoate:CoA ligase (AMP-forming) | ATP + CoA + Propionate -> PPi + H+ + AMP + Propionyl-CoA | cytosol | 6.2.1.17 | NZ_CP043808_1_2086131_2084245 or NZ_CP043808_1_3177678_3175936 | -
rxn00872_c0: Butanoyl-CoA:oxygen 2-oxidoreductase | Crotonyl-CoA + FADH2 -> H+ + FAD + Butyryl-CoA | cytosol | 1.3.8.1 | NZ_CP043808_1_2920676_2922568 | -
rxn00986_c0: ATP:propanoate adenylyltransferase | ATP + Propionate -> PPi + Propionyladenylate | cytosol | 6.2.1.17 | NZ_CP043808_1_2086131_2084245 or NZ_CP043808_1_3177678_3175936 | -
rxn00675_c0: Propionyladenylate:CoA propionyltransferase | CoA + Propionyladenylate -> H+ + AMP + Propionyl-CoA | cytosol | 6.2.1.17 | NZ_CP043808_1_2086131_2084245 or NZ_CP043808_1_3177678_3175936 | -
rxn01923_c0: 2-Methylpropanoyl-CoA:oxygen 2,3-oxidoreductase | O2 + 2 Isobutyryl-CoA -> 2 H2O + 2 Methacrylyl-CoA | cytosol | 1.3.8.1 | NZ_CP043808_1_2920676_2922568 | -
rxn02181_c0: 3-Hydroxypropionyl-CoA hydro-lyase | 3-Hydroxypropanoyl-CoA <-> H2O + Acrylyl-CoA | cytosol | 4.2.1.17 | - | -
rxn02260_c0: rxn02260 | H2O + 3-Hydroxypropanoyl-CoA -> 2 H+ + CoA + Hydracrylic acid | cytosol | 3.1.2.4 | NZ_CP043808_1_187902_186829 | -
rxn01174_c0: 3-hydroxypropanoate:NAD+ oxidoreductase | NAD + Hydracrylic acid <-> H+ + NADH + 3-Oxopropanoate | cytosol | 1.1.1.59 | - | -
rxn00656_c0: L-Alanine:3-oxopropanoate aminotransferase | L-Alanine + 3-Oxopropanoate <-> Pyruvate + beta-Alanine | cytosol | 2.6.1.18 | NZ_CP043808_1_1972808_1973866 | -
rxn02925_c0: L-Alanine:3-oxopropanoate aminotransferase | L-Alanine + 3-Oxo-2-methylpropanoate <-> Pyruvate + L-3-Amino-isobutyrate | cytosol | 2.6.1.18 | NZ_CP043808_1_1972808_1973866 | -
rxn02261_c0: rxn02261 | H2O + 3-Hydroxypropanoyl-CoA -> 2 H+ + CoA + Hydracrylic acid | cytosol | 3.1.2.4 | NZ_CP043808_1_187902_186829 | -
rxn02268_c0: (S)-2-methylbutanoyl-CoA:oxygen 2,3-oxidoreductase | O2 + 2 2-Methylbutyryl-CoA -> 2 H2O + 2 Tiglyl-CoA | cytosol | 1.3.8.1 | NZ_CP043808_1_2920676_2922568 | -
rxn02406_c0: 3-Hydroxy-2-methylpropanoyl-CoA hydrolase | H2O + 3-Hydroxyisobutyryl-CoA -> 2 H+ + CoA + 3-Hydroxyisobutyrate | cytosol | 3.1.2.4 | NZ_CP043808_1_187902_186829 | -
rxn03251_c0: Hexanoyl-CoA:(acceptor) 2,3-oxidoreductase | H+ + FAD + Hexanoyl-CoA <-> FADH2 + (2E)-Hexenoyl-CoA | cytosol | 1.3.8.8 | NZ_CP043808_1_2920676_2922568 | -
rxn03433_c0: (S)-3-Hydroxyisobutyryl-CoA hydrolase | H2O + (S)-3-Hydroxyisobutyryl-CoA -> H+ + CoA + 3-Hydroxyisobutyrate | cytosol | 3.1.2.4 | NZ_CP043808_1_187902_186829 | -
rxn15401_c0: 3-Hydroxy-2-methylpropanoyl-CoA hydrolase | H2O + 3-Hydroxyisobutyryl-CoA -> 2 H+ + CoA + (2R)-3-hydroxy-2-methylpropanoate | cytosol | 3.1.2.4 | NZ_CP043808_1_187902_186829 | -